One subsystem of Path2Models BMID000000142537, a genome-scale metabolic model of Escherichia coli (strain 'clone D i2'): 8 reactions and 10 genes.
The model assigns no subsystems; reactions are grouped by the KEGG pathway of their KEGG reaction, so a group may be only a fragment of its pathway. Arrows are two-way because the pipeline did not curate directions.

1. 5,6-Dihydrouracil amidohydrolase, EC 3.5.2.2
   H2O + 5,6-dihydrouracil ⇌ H(+) + N-carbamoyl-beta-alaninate  (intracellular)
   Genes: i02_3170

2. 4-aminobutanal:NAD+ 1-oxidoreductase, EC 1.2.1.-, 1.2.1.19, 1.2.1.3
   H2O + 4-ammoniobutanal + NAD(+) ⇌ 2 H(+) + NADH(2-) + 4-aminobutanoate  (intracellular)
   Genes: i02_1692

3. S-adenosylmethioninamine:spermidine 3-aminopropyltransferase, EC 2.5.1.16, 2.5.1.22
   H(+) + 5'-S-methyl-5'-thioadenosine + spermine(4+) ⇌ spermidine(3+) + S-adenosylmethioninaminium  (intracellular)
   Genes: i02_0137

4. 3-Hydroxypropionyl-CoA hydro-lyase, EC 4.2.1.116, 4.2.1.17
   H2O + acryloyl-CoA(4-) ⇌ 3-hydroxypropanoyl-CoA(4-)  (intracellular)
   Genes: i02_2683 or i02_4387

5. beta-alanine:2-oxoglutarate aminotransferase, EC 2.6.1.19, 2.6.1.55
   3-oxopropanoate + L-glutamate ⇌ beta-alanine zwitterion + 2-oxoglutarate  (intracellular)
   Genes: i02_2941

6. (R)-Pantoate:beta-alanine ligase (AMP-forming), EC 6.3.2.1
   H(+) + diphosphate(3-) + AMP + (R)-pantothenate ⇌ beta-alanine zwitterion + ATP + (R)-pantoate  (intracellular)
   Genes: i02_0151

7. L-aspartate 1-carboxy-lyase (beta-alanine-forming), EC 4.1.1.11, 4.1.1.15
   H(+) + L-aspartate(1-) ⇌ CO(2) + beta-alanine zwitterion  (intracellular)
   Genes: i02_1744 or i02_3997 or i02_0147

8. L-Alanine:3-oxopropanoate aminotransferase, EC 2.6.1.18
   3-oxopropanoate + L-alanine zwitterion ⇌ beta-alanine zwitterion + pyruvate  (intracellular)
   Genes: i02_2941

Genes: i02_3170, i02_1692, i02_0137, i02_2683, i02_4387, i02_2941, i02_0151, i02_1744, i02_3997, i02_0147

Subsystem: beta-Alanine metabolism